Naphthalene degradation in Staphylococcus saprophyticus
Subsystem of 29385.324 (emmamglass/PATHGENN), a genome-scale metabolic model of Staphylococcus saprophyticus. It holds 5 reactions and 7 genes.
The model file names no subsystems; reactions are grouped by the subsystem or pathway that their identifiers have in BiGG, VMH, KEGG or MetaCyc, so a group may be only a fragment of its pathway.
Gene identifiers with a prefix, such as barn:D1092_04915, appear to be sequence matches in KEGG and can belong to other species.

- (2-Naphthyl)methanol + NAD <=> 2-Naphthaldehyde + NADH + H+ in the cytosol. Alcohol:Nad+ Oxidoreductase (EC 1.1.1.1), encoded by barn:D1092_04915 or ssp:SSP1623 or efa:EF0111 or ene:ENT_01630 or reh:H16_B1699 or sca:SCA_2372.
- 1-Naphthalenemethanol + NAD <=> 1-Naphthaldehyde + NADH + H+ in the cytosol. 1-Hydroxymethylnaphthalene:Nad+ Oxidoreductase (EC 1.1.1.1), encoded by barn:D1092_04915 or ssp:SSP1623 or efa:EF0111 or ene:ENT_01630 or reh:H16_B1699 or sca:SCA_2372.
- m-Cresotic acid + NADH + O2 + 2 H+ => H2O + NAD + CO2 + 4-Methylcatechol in the cytosol. Salicylate,Nadh:Oxygen Oxidoreductase (1-Hydroxylating,Decarboxylating) (EC 1.14.13.1), encoded by rgi:RGI145_17325.
- 3-Methylsalicylate + NADH + O2 + 2 H+ => H2O + NAD + CO2 + 3-Methylcatechol in the cytosol. Salicylate,Nadh:Oxygen Oxidoreductase (1-Hydroxylating,Decarboxylating) (EC 1.14.13.1), encoded by rgi:RGI145_17325.
- 4-Hydroxymethylsalicylate + NADH + O2 + 2 H+ => 4-Hydroxymethylcatechol + H2O + NAD + CO2 in the cytosol. Salicylate,Nadh:Oxygen Oxidoreductase (1-Hydroxylating,Decarboxylating) (EC 1.14.13.1), encoded by rgi:RGI145_17325.

Genes: barn:D1092_04915, ssp:SSP1623, efa:EF0111, ene:ENT_01630, reh:H16_B1699, sca:SCA_2372, rgi:RGI145_17325